Transport, mitochondrial membrane in Yarrowia lipolytica
Subsystem of Genome-scale model of Yarrowia lipolytica W29 (yhong075-sketch/iyali26_gem), a genome-scale metabolic model of Yarrowia lipolytica. It holds 9 reactions.

1. H2O transport, cytoplasm-mitochondrial membrane (R1665)
   H2O [cytoplasm] <=> H2O [mitochondrial membrane]

2. carbon dioxide transport, cytoplasm-mitochondrial membrane (R1666)
   CO2 [cytoplasm] <=> CO2 [mitochondrial membrane]

3. palmitoleoyl-CoA transport, cytoplasm-mitochondrial membrane (R1667)
   palmitoleoyl-CoA [cytoplasm] <=> palmitoleoyl-CoA [mitochondrial membrane]

4. oleoyl-CoA transport, cytoplasm-mitochondrial membrane (R1668)
   oleoyl-CoA [cytoplasm] <=> oleoyl-CoA [mitochondrial membrane]

5. palmitate transport, mitochondrial membrane-cytoplasm (R1669)
   palmitate [mitochondrial membrane] <=> palmitate [cytoplasm]

6. stearate transport, mitochondrial membrane-cytoplasm (R1670)
   stearate [mitochondrial membrane] <=> stearate [cytoplasm]

7. coenzyme A transport, mitochondrial membrane-cytoplasm (R1671)
   CoA [mitochondrial membrane] <=> CoA [cytoplasm]

8. diglyceride transport, mitochondrial membrane-cytoplasm (R1784)
   diglyceride [mitochondrial membrane] <=> diglyceride [cytoplasm]

9. linoleoyl-CoA transport, cytoplasm-mitochondrial membrane (R1880)
   linoleoyl-CoA [cytoplasm] <=> linoleoyl-CoA [mitochondrial membrane]